De Novo Triacylglycerol Biosynthesis TG(18:2(9Z,12Z)/18:0/18:3(9Z,12Z,15Z)) (SMP0016090, PW016965)

Organism: Homo sapiens
Category: Metabolic

Description:
A triglyceride (TG, triacylglycerol, TAG, or triacylglyceride) is an ester derived from glycerol and three fatty acids. Triglycerides are the main constituents of body fat in humans and other animals, as well as vegetable fat. They are also present in the blood to enable the bidirectional transference of adipose fat and blood glucose from the liver, and are a major component of human skin oils. (Wikipedia) De novo biosynthesis of triglycerides is also known as the phosphatidic acid pathway, and it is mainly associated with the liver and adipose tissue. All membrane-localized enzymes are coloured dark green in the image. First, dihydroxyacetone phosphate (or glycerone phosphate) from glycolysis is used by the cytosolic enzyme glycerol-3-phosphate dehydrogenase [NAD(+)] to synthesize sn-glycerol 3-phosphate. Second, the mitochondrial outer membrane enzyme glycerol-3-phosphate acyltransferase esterifies an acyl-group to the sn-1 position of sn-glycerol 3-phosphate to form 1-acyl-sn-glycerol 3-phosphate (lysophosphatidic acid or LPA). The next three steps are localized to the endoplasmic reticulum membrane. The enzyme 1-acyl-sn-glycerol-3-phosphate acyltransferase converts LPA into phosphatidic acid (1,2-diacyl-sn-glycerol 3-phosphate) by esterifying an acyl-group to the sn-2 position of the glycerol backbone. Next, magnesium-dependent phosphatidate phosphatase catalyzes the conversion of phosphatidic acid into diacylglycerol. Last, the enzyme diacylglycerol O-acyltransferase synthesizes triacylglycerol from diacylglycerol and a fatty acyl-CoA.

Proteins:
1-acyl-sn-glycerol-3-phosphate acyltransferase alpha (AGPAT1, Q99943); Diacylglycerol O-acyltransferase 1 (DGAT1, O75907); Glycerol-3-phosphate acyltransferase 1, mitochondrial (GPAM, Q9HCL2); Glycerol-3-phosphate dehydrogenase [NAD(+)], cytoplasmic (GPD1, P21695); Phosphatidate phosphatase LPIN1 (LPIN1, Q14693)

Metabolites:
Coenzyme A; DG(18:2(9Z,12Z)/18:0/0:0); Dihydroxyacetone phosphate; Glycerol 3-phosphate; Hydrogen Ion; LPA(18:2(9Z,12Z)/0:0); Linoleoyl-CoA; NAD; NADH; PA(18:2(9Z,12Z)/18:0); Phosphate; Stearoyl-CoA; TG(18:2(9Z,12Z)/18:0/18:3(9Z,12Z,15Z))[iso6]; Water; alpha-Linolenoyl-CoA

Reactions and transport:
1. NADH + Dihydroxyacetone phosphate + Hydrogen Ion => NAD + Glycerol 3-phosphate; enzyme: Glycerol-3-phosphate dehydrogenase [NAD(+)], cytoplasmic (GPD1)
2. Linoleoyl-CoA + Glycerol 3-phosphate => Coenzyme A + LPA(18:2(9Z,12Z)/0:0); enzyme: Glycerol-3-phosphate acyltransferase 1, mitochondrial (GPAM)
3. Stearoyl-CoA + LPA(18:2(9Z,12Z)/0:0) => Coenzyme A + PA(18:2(9Z,12Z)/18:0); enzyme: 1-acyl-sn-glycerol-3-phosphate acyltransferase alpha (AGPAT1)
4. Water + PA(18:2(9Z,12Z)/18:0) => DG(18:2(9Z,12Z)/18:0/0:0) + Phosphate; enzyme: Phosphatidate phosphatase LPIN1 (LPIN1)
5. DG(18:2(9Z,12Z)/18:0/0:0) + alpha-Linolenoyl-CoA => Coenzyme A + TG(18:2(9Z,12Z)/18:0/18:3(9Z,12Z,15Z))[iso6]; enzyme: Diacylglycerol O-acyltransferase 1 (DGAT1)

Linked pathways:
Glycolysis via Dihydroxyacetone phosphate

References:
PMID 18238778, PMID 21873652, PMID 16214399, PMID 8944226, PMID 24549054, PMID 7772607, PMID 14702039, PMID 17974005